One subsystem of bg11-EX_photon_e478.046-control_0h_30Context_Model (extrevaro/e-merlin), a genome-scale metabolic model of an organism or community that the file does not name: 12 reactions and 13 genes.
The model file names no subsystems; reactions are grouped by the subsystem or pathway that their identifiers have in BiGG, VMH, KEGG or MetaCyc, so a group may be only a fragment of its pathway.

1. Asparaginyl-tRNA synthetase, EC 6.1.1.22
   ATP C10H12N5O13P3 + L-Asparagine + TRNA Asn C10H17O10PR2 -> Diphosphate + AMP C10H12N5O7P + L-Asparaginyl-tRNA(Asn)  (cytosol)
   Genes: SGL_RS16775

2. Aspartyl-tRNA synthetase, EC 6.1.1.12, 6.1.1.23
   ATP C10H12N5O13P3 + L-Aspartate + TRNA(Asp) -> L-Aspartyl-tRNA(Asp) + Diphosphate + AMP C10H12N5O7P  (cytosol)
   Genes: SGL_RS08775

3. Cysteinyl-tRNA synthetase, EC 6.1.1.15, 6.1.1.16
   ATP C10H12N5O13P3 + L-Cysteine + TRNA(Cys) -> Diphosphate + AMP C10H12N5O7P + L-Cysteinyl-tRNA(Cys)  (cytosol)
   Genes: SGL_RS11450

4. Methionyl-tRNA formyltransferase, EC 2.1.2.9
   10-Formyltetrahydrofolate + L-Methionyl-tRNA (Met) -> H+ + 5,6,7,8-Tetrahydrofolate + N-Formylmethionyl-tRNA  (cytosol)
   Genes: SGL_RS13995

5. Histidyl-tRNA synthetase, EC 6.1.1.21
   ATP C10H12N5O13P3 + L-Histidine + TRNA(His) -> Diphosphate + AMP C10H12N5O7P + L-Histidyl-tRNA(His)  (cytosol)
   Genes: SGL_RS13330

6. Isoleucyl-tRNA synthetase, EC 6.1.1.5
   ATP C10H12N5O13P3 + L-Isoleucine + TRNA(Ile) -> Diphosphate + AMP C10H12N5O7P + L-Isoleucyl-tRNA(Ile)  (cytosol)
   Genes: SGL_RS06865

7. Leucyl-tRNA synthetase, EC 6.1.1.4
   ATP C10H12N5O13P3 + L-Leucine + TRNA(Leu) -> Diphosphate + AMP C10H12N5O7P + L-Leucyl-tRNA(Leu)  (cytosol)
   Genes: SGL_RS05615

8. Seryl-tRNA synthetase, EC 6.1.1.11
   ATP C10H12N5O13P3 + L-Serine + TRNA(Ser) -> Diphosphate + AMP C10H12N5O7P + L-Seryl-tRNA(Ser)  (cytosol)
   Genes: SGL_RS05225

9. Threonyl-tRNA synthetase, EC 6.1.1.3
   ATP C10H12N5O13P3 + L-Threonine + TRNA(Thr) -> Diphosphate + AMP C10H12N5O7P + L-Threonyl-tRNA(Thr)  (cytosol)
   Genes: SGL_RS15335

10. Tyrosyl-tRNA synthetase, EC 6.1.1.1
   ATP C10H12N5O13P3 + L-Tyrosine + TRNA(Tyr) -> Diphosphate + AMP C10H12N5O7P + L-Tyrosyl-tRNA(Tyr)  (cytosol)
   Genes: SGL_RS04920 or SGL_RS04935

11. Valyl-tRNA synthetase, EC 6.1.1.9
   ATP C10H12N5O13P3 + L-Valine + TRNA(Val) -> Diphosphate + AMP C10H12N5O7P + L-Valyl-tRNA(Val)  (cytosol)
   Genes: SGL_RS16980

12. Prolyl-tRNA synthetase, EC 6.1.1.15
   ATP C10H12N5O13P3 + L-Proline + TRNA(Pro) -> Diphosphate + AMP C10H12N5O7P + L-Prolyl-tRNA(Pro)  (cytosol)
   Genes: SGL_RS09270

Genes: SGL_RS16775, SGL_RS08775, SGL_RS11450, SGL_RS13995, SGL_RS13330, SGL_RS06865, SGL_RS05615, SGL_RS05225, SGL_RS15335, SGL_RS04920, SGL_RS04935, SGL_RS16980, SGL_RS09270

Subsystem: tRNA charging